One subsystem of 1199191.3 (emmamglass/PATHGENN), a genome-scale metabolic model of Legionella pneumophila subsp. pneumophila str. Thunder Bay: 25 reactions and 35 genes.
The model file names no subsystems; reactions are grouped by the subsystem or pathway that their identifiers have in BiGG, VMH, KEGG or MetaCyc, so a group may be only a fragment of its pathway.
Gene identifiers with a prefix, such as plh:VT85_06250, appear to be sequence matches in KEGG and can belong to other species.

1. S-Adenosyl-L-Methione:Demethylmenaquinone Methyltransferase, EC 2.1.1.163
   2dmmq7 + S-Adenosyl-L-methionine ⇌ mql7 + S-Adenosyl-homocysteine + H+  (cytosol)
   Genes: plh:VT85_06250 or sar:SAR1480 or nwa:Nwat_0856 or lph:LPV_3264

2. R08774, EC 2.1.1.201
   2-Polyprenyl-6-methoxy-1,4-benzoquinone + S-Adenosyl-L-methionine ⇌ 2-Polyprenyl-3-methyl-6-methoxy-1,4-benzoquinone + S-Adenosyl-homocysteine + H+  (cytosol)
   Genes: plh:VT85_06250 or sar:SAR1480 or nwa:Nwat_0856 or lph:LPV_3264

3. S-adenosyl-L-methione:demethylmenaquinol methyltransferase, EC 2.1.1.163
   Demethylmenaquinol + S-Adenosyl-L-methionine ⇌ Menaquinol + S-Adenosyl-homocysteine + H+  (cytosol)
   Genes: plh:VT85_06250 or sar:SAR1480 or nwa:Nwat_0856 or lph:LPV_3264

4. R05614, EC 2.1.1.64
   2-Octaprenyl-3-methyl-5-hydroxy-6-methoxy-1,4-benzoquinone + S-Adenosyl-L-methionine ⇌ Ubiquinone-8 + S-Adenosyl-homocysteine + 3 H+  (cytosol)
   Genes: nim:W01_07410 or cff:CFF8240_1609 or ret:RHE_CH02423 or lpn:lpg1699 or als:DJ013_00840 or sphi:TS85_01210 or lpm:LP6_0763

5. S-Adenosyl-L-Methionine:3-(All-Trans-Octaprenyl)Benzene-1,2-Diol 2-O-Methyltransferase, EC 2.1.1.222
   2-Octaprenyl-6-hydroxyphenol + S-Adenosyl-L-methionine ⇌ 2-Octaprenyl-6-methoxyphenol + S-Adenosyl-homocysteine + H+  (cytosol)
   Genes: nim:W01_07410 or cff:CFF8240_1609 or ret:RHE_CH02423 or lpn:lpg1699 or als:DJ013_00840 or sphi:TS85_01210 or lpm:LP6_0763

6. S-Adenosyl-L-Methionine:3-Polyprenylcatechol 1-O-Methyltransferase;, EC 2.1.1.-, 2.1.1.222
   3-Polyprenylcatechol + S-Adenosyl-L-methionine ⇌ 2-Polyprenyl-6-methoxyphenol + S-Adenosyl-homocysteine + H+  (cytosol)
   Genes: nim:W01_07410 or cff:CFF8240_1609 or ret:RHE_CH02423 or lpn:lpg1699 or als:DJ013_00840 or sphi:TS85_01210 or lpm:LP6_0763

7. R08781, EC 2.1.1.114, 2.1.1.64
   S-Adenosyl-L-methionine + 2-Polyprenyl-3-methyl-5-hydroxy-6-methoxy-1,4-benzoquinone ⇌ S-Adenosyl-homocysteine + Q  (cytosol)
   Genes: nim:W01_07410 or cff:CFF8240_1609 or ret:RHE_CH02423 or lpn:lpg1699 or als:DJ013_00840 or sphi:TS85_01210 or lpm:LP6_0763

8. R08773, EC 1.14.13.-
   O2 + 2-Polyprenyl-6-methoxyphenol ⇌ 2-Polyprenyl-6-methoxy-1,4-benzoquinone + H2O  (cytosol)
   Genes: lpn:lpg0078

9. Nadh:Menaquinone Oxidoreductase, EC 1.6.5.2
   NADH + H+ + mql7 ⇌ NAD + Menaquinol  (cytosol)
   Genes: esj:SJ05684_b55300 or lpu:LPE509_02569 or dat:HRM2_16600 or dgi:Desgi_2643

10. R08775, EC 1.14.13.-
   NADPH + O2 + 2-Polyprenyl-3-methyl-6-methoxy-1,4-benzoquinone ⇌ 2-Polyprenyl-3-methyl-5-hydroxy-6-methoxy-1,4-benzoquinone + H2O + NADP  (cytosol)
   Genes: lpo:LPO_0029

11. rxn03397_c, EC 2.1.1.201
   2-Octaprenyl-6-methoxy-1,4-benzoquinone + S-Adenosyl-L-methionine → 2-Octaprenyl-3-methyl-6-methoxy-1,4-benzoquinone + S-Adenosyl-homocysteine + H+  (cytosol)
   Genes: plh:VT85_06250 or sar:SAR1480 or nwa:Nwat_0856 or lph:LPV_3264

12. rxn04674, EC 2.1.1.163
   Demethylphylloquinone + S-Adenosyl-L-methionine → Vitamin K1 + S-Adenosyl-homocysteine + H+  (cytosol)
   Genes: plh:VT85_06250 or sar:SAR1480 or nwa:Nwat_0856 or lph:LPV_3264

13. Tyrosine Transaminase, EC 2.6.1.1, 2.6.1.5, 2.6.1.57
   L-Tyrosine + 2-Oxoglutarate ⇌ L-Glutamate + p-hydroxyphenylpyruvate  (cytosol)
   Genes: pmut:DPM13_18890 or lpn:lpg1198 or lpn:lpg2532 or lpn:lpg0070 or lpu:LPE509_01184 or mdv:C5Q96_00430

14. 4-Hydroxyphenylpyruvate-Dioxygenase-Rxn.E, EC 1.13.11.27
   p-hydroxyphenylpyruvate + O2 → CO2 + Homogentisate  (cytosol)
   Genes: lpo:LPO_2357

15. chorismate pyruvate-lyase (4-hydroxybenzoate-forming), EC 4.1.3.40
   Chorismate → 4-Hydroxybenzoate + Pyruvate  (cytosol)
   Genes: tmc:LMI_1798

16. All-Trans-Octaprenyl-Diphosphate:4-Hydroxybenzoate 3-Octaprenyltransferase, EC 2.5.1.-, 2.5.1.39
   4-Hydroxybenzoate + Farnesylfarnesylgeraniol → 3-Octaprenyl-4-hydroxybenzoate + PPi + H+  (cytosol)
   Genes: lpn:lpg1430

17. Polyisopentenylpyrolinate:4-hydroxybenzoate nonaprenyltransferase, EC 2.5.1.-, 2.5.1.39
   Polyprenyl diphosphate + 4-Hydroxybenzoate ⇌ 4-Hydroxy-3-polyprenylbenzoate + PPi + H+  (cytosol)
   Genes: lpn:lpg1430

18. 4-hydroxy-3-polyprenylbenzoate carboxy-lyase, EC 4.1.1.-
   2-Polyprenylphenol + CO2 ⇌ H+ + 4-Hydroxy-3-polyprenylbenzoate  (cytosol)
   Genes: lpn:lpg2933 or lpn:lpg2883

19. 4-Hydroxybenzoyl-CoA hydrolase, EC 3.1.2.23
   4-Hydroxybenzoyl-CoA + H2O → CoA + H+ + 4-Hydroxybenzoate  (cytosol)
   Genes: salo:EF888_02370 or pbm:CL52_13830

20. RXN-2562, EC 2.1.1.95
   delta-Tocopherol + S-Adenosyl-L-methionine → beta-Tocopherol + S-Adenosyl-homocysteine + H+  (cytosol)
   Genes: sphb:EP837_02656

21. S-adenosyl-L-methionine:gamma-tocopherol 5-O-methyltransferase, EC 2.1.1.95
   gamma-Tocopherol + S-Adenosyl-L-methionine → Vitamin E + S-Adenosyl-homocysteine + H+  (cytosol)
   Genes: sphb:EP837_02656

22. rxn03394, EC 1.14.13.-
   2-Octaprenylphenol + NADPH + O2 + H+ → 2-Octaprenyl-6-hydroxyphenol + H2O + NADP  (cytosol)
   Genes: lpn:lpg0079

23. 2-polyprenylphenol,NADPH:oxygen oxidoreductase (6-hydroxylating)
   NADPH + O2 + H+ + 2-Polyprenylphenol ⇌ H2O + NADP + 3-Polyprenylcatechol  (cytosol)
   Genes: lpn:lpg0079

24. 5-Enolpyruvoyl-6-Hydroxy-2-Succinylcyclohex-3-Ene-1-Carboxylate Pyruvate-Lyase [(1R,6R)-6-Hydroxy-2-Succinylcyclohexa-2,4-Diene-1-Carboxylate-Forming], EC 4.2.99.20
   2-Succinyl-5-enolpyruvyl-6-hydroxy-3-cyclohexene-1-carboxylate → Pyruvate + SHCHC  (cytosol)
   Genes: lpil:LIP_2424 or oac:Oscil6304_1887

25. (1R,6R)-6-hydroxy-2-succinylcyclohexa-2,4-diene-1-carboxylate hydrolyase (2-succinylbenzoate-forming), EC 4.2.1.113
   SHCHC → Succinylbenzoate + H2O  (cytosol)
   Genes: aap:NT05HA_0092

Genes: lpo:LPO_2357, plh:VT85_06250, sar:SAR1480, nwa:Nwat_0856, lph:LPV_3264, esj:SJ05684_b55300, lpu:LPE509_02569, dat:HRM2_16600, dgi:Desgi_2643, pmut:DPM13_18890, lpn:lpg1198, lpn:lpg2532, lpn:lpg0070, lpu:LPE509_01184, mdv:C5Q96_00430, lpo:LPO_0029, nim:W01_07410, cff:CFF8240_1609, ret:RHE_CH02423, lpn:lpg1699, als:DJ013_00840, sphi:TS85_01210, lpm:LP6_0763, tmc:LMI_1798, salo:EF888_02370, pbm:CL52_13830, sphb:EP837_02656, lpn:lpg1430, lpn:lpg2933, lpn:lpg2883, lpn:lpg0078, aap:NT05HA_0092, lpn:lpg0079, lpil:LIP_2424, oac:Oscil6304_1887

Subsystem: Ubiquinone and other terpenoid-quinone biosynthesis